One subsystem of 1338035.3 (emmamglass/Bacterial_Pathogens_GENRE_Database), a genome-scale metabolic model of Campylobacter jejuni 32488: 11 reactions and 19 genes.
The model file names no subsystems; reactions are grouped by the subsystem or pathway that their identifiers have in BiGG, VMH, KEGG or MetaCyc, so a group may be only a fragment of its pathway.
Gene identifiers with a prefix, such as cln:UPTC3659_0419, appear to be sequence matches in KEGG and can belong to other species.

- Succinate + Q <-> Fumarate + QH2 in the cytosol. Complex_II (EC 1.3.5.1), encoded by cln:UPTC3659_0419 or cje:Cj0408 or cjz:M635_06530 or cjz:M635_06535 or cje:Cj0409 or cjz:M635_06540 or cje:Cj0410.
- L-Malate <-> H2O + Fumarate in the cytosol. Fumarate Hydratase (EC 4.2.1.2), encoded by cjer:H730_07785 or ccv:CCV52592_0433.
- L-Malate + NAD <-> NADH + Oxaloacetate + H+ in the cytosol. Malate Dehydrogenase (Nad) (EC 1.1.1.299, 1.1.1.37), encoded by cje:Cj0532.
- L-Malate + A <-> Oxaloacetate + AH2 in the cytosol. (S)-Malate:(acceptor) oxidoreductase (EC 1.1.5.4), encoded by cjz:M635_06275.
- H2O + Acetyl-CoA + Oxaloacetate -> CoA + H+ + Citrate in the cytosol. Citrate Synthase (EC 2.3.3.1, 2.3.3.16, 2.3.3.3), encoded by cje:Cj1682c or sat:SYN_02536.
- Citrate <-> H2O + cis-Aconitate in the cytosol. Aconitate Hydratase (EC 4.2.1.3, 4.2.1.4), encoded by cjy:QZ67_00903.
- cis-Aconitate + H2O <-> Isocitrate in the cytosol. Aconitate Hydratase, Cytoplasmic, Putative / Citrate Hydro-Lyase/Aconitase, Putative (EC 4.2.1.3), encoded by cjy:QZ67_00903.
- NADP + Isocitrate <-> NADPH + H+ + Oxalosuccinate in the cytosol. Isocitrate:Nadp+ Oxidoreductase (EC 1.1.1.42), encoded by cje:Cj0531.
- Oxalosuccinate + H+ -> CO2 + 2-Oxoglutarate in the cytosol. IDH (ambiguous) (EC 1.1.1.42, 4.1.1.-), encoded by cje:Cj0531.
- ATP + CoA + Succinate <-> ADP + Phosphate + Succinyl-CoA in the cytosol. Succinate Thiokinase (EC 6.2.1.5), encoded by cjz:M635_07010 or cjj:CJJ81176_0559.
- ATP + Pyruvate + H2CO3 -> ADP + Phosphate + Oxaloacetate + H+ in the cytosol. Pyruvic Carboxylase (EC 6.4.1.1), encoded by cje:Cj1037c or cje:Cj0933c.

Subsystem: Citrate cycle (TCA cycle)